Lysine biosynthesis in Marinobacter salarius
Subsystem of KBase model GCF_000831005.1, a genome-scale metabolic model of Marinobacter salarius. It holds 9 reactions and 6 genes.
The model file names no subsystems; reactions are grouped by the subsystem or pathway that their identifiers have in BiGG, VMH, KEGG or MetaCyc, so a group may be only a fragment of its pathway.

reaction | equation | compartment | EC | gene rule | PMID
rxn03012 | L-2-Amino-6-oxopimelate → H2O + H+ + tetrahydrodipicolinate | cytosol | 3.5.99.- | - | -
Succinyl-CoA:2,3,4,5-tetrahydropyridine-2,6-dicarboxylate N-succinyltransferase | H2O + Succinyl-CoA + tetrahydrodipicolinate ⇌ CoA + N-Succinyl-L-2-amino-6-oxopimelate | cytosol | 2.3.1.117 | AU15_RS16340 | -
N-Succinyl-L-2,6-diaminoheptanedioate:2-oxoglutarate amino-transferase | 2-Oxoglutarate + N-Succinyl-L-2,6-diaminopimelate ⇌ L-Glutamate + N-Succinyl-L-2-amino-6-oxopimelate | cytosol | 2.6.1.17 | AU15_RS10635 | -
N-Succinyl-LL-2,6-diaminoheptanedioate amidohydrolase | H2O + N-Succinyl-L-2,6-diaminopimelate ⇌ Succinate + LL-2,6-Diaminopimelate | cytosol | 3.5.1.18 | AU15_RS16335 | -
LL-2,6-Diaminoheptanedioate 2-epimerase | LL-2,6-Diaminopimelate ⇌ meso-2,6-Diaminopimelate | cytosol | 5.1.1.7 | AU15_RS03260 | -
UDP-N-acetylmuramoyl-L-alanyl-D-glutamate:(L)-meso-2,6-diaminoheptanedioate gamma-ligase (ADP-forming) | ATP + meso-2,6-Diaminopimelate + UDP-N-acetylmuramoyl-L-alanyl-D-glutamate → ADP + Phosphate + H+ + UDP-N-acetylmuramoyl-L-alanyl-D-gamma-glutamyl-meso-2-6-diaminopimelate | cytosol | 6.3.2.13 | AU15_RS19710 | -
UDP-N-acetylmuramoyl-L-alanyl-D-glutamyl-meso-2,6-diaminoheptanedioate:D-alanyl-D-alanine ligase(ADP-forming) | ATP + Ala-Ala + UDP-N-acetylmuramoyl-L-alanyl-D-gamma-glutamyl-meso-2-6-diaminopimelate → ADP + Phosphate + H+ + UDP-N-acetylmuramoyl-L-alanyl-D-glutamyl-6-carboxy-L-lysyl-D-alanyl- D-alanine | cytosol | 6.3.2.10, 6.3.2.15 | - | -
meso-2,6-diaminoheptanedioate carboxy-lyase (L-lysine-forming) | H+ + meso-2,6-Diaminopimelate → CO2 + L-Lysine | cytosol | 4.1.1.20 | AU15_RS03255 | -
2,3,4,5-Tetrahydrodipicolinate:NADP+ oxidoreductase | NADPH + H+ + Dihydrodipicolinate → NADP + tetrahydrodipicolinate | cytosol | 1.3.1.26 | - | -

Genes: AU15_RS03260, AU15_RS19710, AU15_RS03255, AU15_RS10635, AU15_RS16340, AU15_RS16335